Vitamin B12 metabolism in Enterococcus faecalis CH570
Subsystem of AGORA2 Enterococcus faecalis CH570, a genome-scale metabolic model of Enterococcus faecalis CH570, version 2.01. It holds 11 reactions and 1 gene.

1. Cobinamide adenyltransferase (CBIAT), EC 2.5.1.17
   ATP + Cobinamide + proton <-> Adenosyl cobinamide + triphosphate(5-)  (cytosol)
   MetaNetX MNXR81868

2. Adenosyl cobinamide kinase (ADOCBIK), EC 2.7.1.156
   Adenosyl cobinamide + ATP -> Adenosyl cobinamide phosphate + ADP + proton  (cytosol)
   MetaNetX MNXR81559

3. Adenosyl cobinamide phosphate guanyltransferase (ACBIPGT), EC 2.7.1.156
   Adenosyl cobinamide phosphate + GTP + proton -> Adenosine-GDP-cobinamide + Diphosphate  (cytosol)
   MetaNetX MNXR356

4. Adenosylcobalamin 5-phosphate synthase (ADOCBLS), EC 3.1.3.73
   Adenosine-GDP-cobinamide + N1-(alpha-D-ribosyl)-5,6-dimethylbenzimidazole -> Adenosylcobalamin + GMP + proton  (cytosol)
   MetaNetX MNXR81563

5. Oxygen Independent coproporphyrinogen-III oxidase (CPPPGO2), EC 1.3.99.22
   2 S-Adenosyl-L-methionine + Coproporphyrinogen III -> 2 Carbon dioxide + 2 5-Deoxyadenosine + 2 L-methionine + Protoporphyrinogen IX  (cytosol)
   MetaNetX MNXR1273

6. protoporphyrinogen oxidase (anaerobic) (PPPGO3), EC 1.3.3.4
   3 Fumarate + Protoporphyrinogen IX -> Protoporphyrin + 3 Succinate  (cytosol)
   MetaNetX MNXR69778

7. cob(I)yrinic acid a,c-diamide adenosyltransferase (CYRDAAT), EC 2.5.1.17
   ATP + Cob(I)yrinate a,c diamide + proton -> Adenosyl cobyrinate diamide + triphosphate(5-)  (cytosol)
   Genes: 1158656.3.1633_31.peg
   MetaNetX MNXR82082

8. alpha-ribazole 5-phosphate phosphatase (RZ5PP), EC 3.1.3.-
   N1-(5-Phospho-alpha-D-ribosyl)-5,6-dimethylbenzimidazole + Water -> hydrogenphosphate + N1-(alpha-D-ribosyl)-5,6-dimethylbenzimidazole  (cytosol)
   MetaNetX MNXR4671

9. uroporphyrinogen methyltransferase (UPP3MT), EC 2.1.1.107
   2 S-Adenosyl-L-methionine + Uroporphyrinogen III -> 2 S-Adenosyl-L-homocysteine + dihydrosirohydrochlorin + proton  (cytosol)
   MetaNetX MNXR5286

10. sirohydrochlorin dehydrogenase (NAD) (SHCHD2), EC 1.3.1.76, 2.1.1.107
   dihydrosirohydrochlorin + Nicotinamide adenine dinucleotide -> proton + Nicotinamide adenine dinucleotide - reduced + sirohydrochlorin  (cytosol)
   MetaNetX MNXR69898

11. sirohydrochlorin ferrochelatase (SHCHF), EC 2.1.1.107, 1.3.1.76, 4.99.1.4
   Fe2+ + sirohydrochlorin -> 3 proton + Siroheme  (cytosol)
   MetaNetX MNXR69900